Cardiolipin Biosynthesis CL(i-16:0/17:0/22:0/22:0) (SMP0692212)

Organism: Rattus norvegicus
Category: Metabolite Pathway / Metabolic
Propagated by homology from SMP0237890

Description
Cardiolipin (CL) is an important component of the inner mitochondrial membrane where it constitutes about 20% of the total lipid composition. It is essential for the optimal function of numerous enzymes that are involved in mitochondrial energy metabolism (Wikipedia). Cardiolipin biosynthesis occurs mainly in the mitochondria, but there also exists an alternative synthesis route for CDP-diacylglycerol that takes place in the endoplasmic reticulum. This second route may supplement this pathway. All membrane-localized enzymes are coloured dark green in the image. First, dihydroxyacetone phosphate (or glycerone phosphate) from glycolysis is used by the cytosolic enzyme glycerol-3-phosphate dehydrogenase [NAD(+)] to synthesize sn-glycerol 3-phosphate. Second, the mitochondrial outer membrane enzyme glycerol-3-phosphate acyltransferase esterifies an acyl-group to the sn-1 position of sn-glycerol 3-phosphate to form 1-acyl-sn-glycerol 3-phosphate (lysophosphatidic acid or LPA). Third, the enzyme 1-acyl-sn-glycerol-3-phosphate acyltransferase converts LPA into phosphatidic acid (PA or 1,2-diacyl-sn-glycerol 3-phosphate) by esterifying an acyl-group to the sn-2 position of the glycerol backbone. PA is then transferred to the inner mitochondrial membrane to continue cardiolipin synthesis. Fourth, magnesium-dependent phosphatidate cytidylyltransferase catalyzes the conversion of PA into CDP-diacylglycerol. Fifth, CDP-diacylglycerol--glycerol-3-phosphate 3-phosphatidyltransferase synthesizes phosphatidylglycerophosphate (PGP). Sixth, phosphatidylglycerophosphatase and protein-tyrosine phosphatase dephosphorylates PGP to form phosphatidylglycerol (PG). Last, cardiolipin synthase catalyzes the synthesis of cardiolipin by transferring a phosphatidyl group from a second CDP-diacylglycerol to PG. It requires a divalent metal cation cofactor.

References
PMID 15057822, PMID 22673903, PMID 15489334, PMID 15632090